Pathway: Biosynthesis of secondary metabolites - Rubrobacter tropicus (part 1 of 3)
KEGG pathway rub01110
Organism: Rubrobacter tropicus (Prokaryotes > Bacteria > Actinomycetota > Rubrobacter)
Derived from the reference map by orthology, which does not show that the pathway is active here.
Class: Pathway map

Histidine biosynthesis, PRPP => histidine (module M00026, complete in this genome)
1) 5-Phospho-alpha-D-ribose 1-diphosphate <=> 1-(5-Phospho-D-ribosyl)-ATP. 1-(5-Phospho-D-ribosyl)-ATP + Diphosphate <=> ATP + 5-Phospho-alpha-D-ribose 1-diphosphate (R01071, EC 2.4.2.17). Catalysed by ATP phosphoribosyltransferase: GBA63_08370; ATP phosphoribosyltransferase regulatory subunit: hisZ (GBA63_08365).
2) 1-(5-Phospho-D-ribosyl)-ATP <=> Phosphoribosyl-AMP. 1-(5-Phospho-D-ribosyl)-ATP + H2O <=> Phosphoribosyl-AMP + Diphosphate (R04035, EC 3.6.1.31). Catalysed by phosphoribosyl-AMP cyclohydrolase / phosphoribosyl-ATP pyrophosphohydrolase: GBA63_13950.
3) Phosphoribosyl-AMP <=> 5-(5-Phospho-D-ribosylaminoformimino)-1-(5-phosphoribosyl)-imidazole-4-carboxamide. Phosphoribosyl-AMP + H2O <=> 5-(5-Phospho-D-ribosylaminoformimino)-1-(5-phosphoribosyl)-imidazole-4-carboxamide (R04037, EC 3.5.4.19). Catalysed by phosphoribosyl-AMP cyclohydrolase / phosphoribosyl-ATP pyrophosphohydrolase: GBA63_13950.
4) 5-(5-Phospho-D-ribosylaminoformimino)-1-(5-phosphoribosyl)-imidazole-4-carboxamide <=> N-(5'-Phospho-D-1'-ribulosylformimino)-5-amino-1-(5''-phospho-D-ribosyl)-4-imidazolecarboxamide (R04640, EC 5.3.1.16). Catalysed by phosphoribosylformimino-5-aminoimidazole carboxamide ribotide isomerase: hisA (GBA63_08390).
5) N-(5'-Phospho-D-1'-ribulosylformimino)-5-amino-1-(5''-phospho-D-ribosyl)-4-imidazolecarboxamide <=> D-erythro-1-(Imidazol-4-yl)glycerol 3-phosphate. N-(5'-Phospho-D-1'-ribulosylformimino)-5-amino-1-(5''-phospho-D-ribosyl)-4-imidazolecarboxamide + L-Glutamine <=> D-erythro-1-(Imidazol-4-yl)glycerol 3-phosphate + 1-(5'-Phosphoribosyl)-5-amino-4-imidazolecarboxamide + L-Glutamate (R04558, EC 4.3.2.10). Catalysed by imidazole glycerol-phosphate synthase subunit HisF: hisF (GBA63_13960); imidazole glycerol-phosphate synthase subunit HisH: hisH (GBA63_08385).
6) D-erythro-1-(Imidazol-4-yl)glycerol 3-phosphate <=> 3-(Imidazol-4-yl)-2-oxopropyl phosphate. D-erythro-1-(Imidazol-4-yl)glycerol 3-phosphate <=> 3-(Imidazol-4-yl)-2-oxopropyl phosphate + H2O (R03457, EC 4.2.1.19). Catalysed by imidazoleglycerol-phosphate dehydratase: hisB (GBA63_08380).
7) 3-(Imidazol-4-yl)-2-oxopropyl phosphate <=> L-Histidinol phosphate. L-Histidinol phosphate + 2-Oxoglutarate <=> 3-(Imidazol-4-yl)-2-oxopropyl phosphate + L-Glutamate (R03243, EC 2.6.1.9). Catalysed by histidinol-phosphate aminotransferase: GBA63_01390, GBA63_14995.
8) L-Histidinol phosphate <=> L-Histidinol. L-Histidinol phosphate + H2O <=> L-Histidinol + Orthophosphate (R03013, EC 3.1.3.15). Catalysed by histidinol-phosphatase (PHP family): GBA63_05565; histidinol-phosphatase: GBA63_08515; histidinol-phosphatase: GBA63_20140.
9) L-Histidinol <=> L-Histidinal. L-Histidinol + NAD+ <=> L-Histidinal + NADH + H+ (R03012, EC 1.1.1.23). Catalysed by histidinol dehydrogenase: hisD (GBA63_08375).
10) L-Histidinal <=> L-Histidine. L-Histidinal + H2O + NAD+ <=> L-Histidine + NADH + H+ (R01163, EC 1.1.1.23). Catalysed by histidinol dehydrogenase: hisD.

Menaquinone biosynthesis, chorismate (+ polyprenyl-PP) => menaquinol (module M00116, complete in this genome)
1) Chorismate <=> Isochorismate (R01717, EC 5.4.4.2). Catalysed by menaquinone-specific isochorismate synthase: GBA63_16240.
2) Isochorismate <=> 2-Succinyl-5-enolpyruvyl-6-hydroxy-3-cyclohexene-1-carboxylate. Isochorismate + 2-Oxoglutarate <=> 2-Succinyl-5-enolpyruvyl-6-hydroxy-3-cyclohexene-1-carboxylate + CO2 (R08165, EC 2.2.1.9). Catalysed by 2-succinyl-5-enolpyruvyl-6-hydroxy-3-cyclohexene-1-carboxylate synthase: menD (GBA63_16235).
3) 2-Succinyl-5-enolpyruvyl-6-hydroxy-3-cyclohexene-1-carboxylate <=> (1R,6R)-6-Hydroxy-2-succinylcyclohexa-2,4-diene-1-carboxylate. 2-Succinyl-5-enolpyruvyl-6-hydroxy-3-cyclohexene-1-carboxylate <=> (1R,6R)-6-Hydroxy-2-succinylcyclohexa-2,4-diene-1-carboxylate + Pyruvate (R08166, EC 4.2.99.20). Catalysed by 2-succinyl-6-hydroxy-2,4-cyclohexadiene-1-carboxylate synthase: menH (GBA63_16225).
4) (1R,6R)-6-Hydroxy-2-succinylcyclohexa-2,4-diene-1-carboxylate <=> 2-Succinylbenzoate. 2-Succinylbenzoate + H2O <=> (1R,6R)-6-Hydroxy-2-succinylcyclohexa-2,4-diene-1-carboxylate (R04031, EC 4.2.1.113). Catalysed by o-succinylbenzoate synthase: menC (GBA63_16205).
5) 2-Succinylbenzoate <=> 2-Succinylbenzoyl-CoA. ATP + 2-Succinylbenzoate + CoA <=> AMP + Diphosphate + 2-Succinylbenzoyl-CoA (R04030, EC 6.2.1.26). Catalysed by o-succinylbenzoate---CoA ligase: menE (GBA63_16195).
6) 2-Succinylbenzoyl-CoA <=> 1,4-Dihydroxy-2-naphthoyl-CoA. 2-Succinylbenzoyl-CoA <=> 1,4-Dihydroxy-2-naphthoyl-CoA + H2O (R07263, EC 4.1.3.36). Catalysed by naphthoate synthase: menB (GBA63_16210).
7) 1,4-Dihydroxy-2-naphthoyl-CoA <=> 1,4-Dihydroxy-2-naphthoate. 1,4-Dihydroxy-2-naphthoyl-CoA + H2O <=> 1,4-Dihydroxy-2-naphthoate + CoA (R07262, EC 3.1.2.28). Catalysed by 1,4-dihydroxy-2-naphthoyl-CoA hydrolase: GBA63_01265.
8) 1,4-Dihydroxy-2-naphthoate + all-trans-Polyprenyl diphosphate <=> Demethylmenaquinol. all-trans-Polyprenyl diphosphate + 1,4-Dihydroxy-2-naphthoate <=> Demethylmenaquinol + Diphosphate + CO2 (R10757, EC 2.5.1.74). Catalysed by 1,4-dihydroxy-2-naphthoate polyprenyltransferase: menA (GBA63_12545).
9) Demethylmenaquinol <=> Menaquinol. Demethylmenaquinol + S-Adenosyl-L-methionine <=> Menaquinol + S-Adenosyl-L-homocysteine (R09736, EC 2.1.1.163). Catalysed by demethylmenaquinone methyltransferase / 2-methoxy-6-polyprenyl-1,4-benzoquinol methylase: GBA63_12580.

Lysine biosynthesis, DAP aminotransferase pathway, aspartate => lysine (module M00527, complete in this genome)
1) L-Aspartate <=> 4-Phospho-L-aspartate. ATP + L-Aspartate <=> ADP + 4-Phospho-L-aspartate (R00480, EC 2.7.2.4). Catalysed by aspartate kinase: GBA63_08220, GBA63_21105.
2) 4-Phospho-L-aspartate <=> L-Aspartate 4-semialdehyde. L-Aspartate 4-semialdehyde + Orthophosphate + NADP+ <=> 4-Phospho-L-aspartate + NADPH + H+ (R02291, EC 1.2.1.11). Catalysed by aspartate-semialdehyde dehydrogenase: GBA63_08230.
3) L-Aspartate 4-semialdehyde <=> (2S,4S)-4-Hydroxy-2,3,4,5-tetrahydrodipicolinate. L-Aspartate 4-semialdehyde + Pyruvate <=> (2S,4S)-4-Hydroxy-2,3,4,5-tetrahydrodipicolinate + H2O (R10147, EC 4.3.3.7). Catalysed by 4-hydroxy-tetrahydrodipicolinate synthase: GBA63_04190, GBA63_21110.
4) (2S,4S)-4-Hydroxy-2,3,4,5-tetrahydrodipicolinate <=> 2,3,4,5-Tetrahydrodipicolinate. 2,3,4,5-Tetrahydrodipicolinate + NAD+ + H2O <=> (2S,4S)-4-Hydroxy-2,3,4,5-tetrahydrodipicolinate + NADH + H+ (R04198, EC 1.17.1.8). Catalysed by 4-hydroxy-tetrahydrodipicolinate reductase: GBA63_21115. Alternatively: 2,3,4,5-Tetrahydrodipicolinate + NADP+ + H2O <=> (2S,4S)-4-Hydroxy-2,3,4,5-tetrahydrodipicolinate + NADPH + H+ (R04199, EC 1.17.1.8). Catalysed by 4-hydroxy-tetrahydrodipicolinate reductase: GBA63_21115.
5) 2,3,4,5-Tetrahydrodipicolinate <=> LL-2,6-Diaminoheptanedioate. LL-2,6-Diaminoheptanedioate + 2-Oxoglutarate <=> 2,3,4,5-Tetrahydrodipicolinate + L-Glutamate + H2O (R07613, EC 2.6.1.83). Catalysed by LL-diaminopimelate aminotransferase: dapC (GBA63_00395).
6) LL-2,6-Diaminoheptanedioate <=> meso-2,6-Diaminoheptanedioate (R02735, EC 5.1.1.7). Catalysed by diaminopimelate epimerase: GBA63_21150.
7) meso-2,6-Diaminoheptanedioate <=> L-Lysine. meso-2,6-Diaminoheptanedioate <=> L-Lysine + CO2 (R00451, EC 4.1.1.20). Catalysed by diaminopimelate decarboxylase: lysA (GBA63_00400), GBA63_01325.

Shikimate pathway, phosphoenolpyruvate + erythrose-4P => chorismate (module M00022, complete in this genome)
1) Phosphoenolpyruvate + D-Erythrose 4-phosphate <=> 2-Dehydro-3-deoxy-D-arabino-heptonate 7-phosphate. Phosphoenolpyruvate + D-Erythrose 4-phosphate + H2O <=> 2-Dehydro-3-deoxy-D-arabino-heptonate 7-phosphate + Orthophosphate (R01826, EC 2.5.1.54). Catalysed by 3-deoxy-7-phosphoheptulonate synthase: aroF (GBA63_14985).
2) 2-Dehydro-3-deoxy-D-arabino-heptonate 7-phosphate <=> 3-Dehydroquinate. 2-Dehydro-3-deoxy-D-arabino-heptonate 7-phosphate <=> 3-Dehydroquinate + Orthophosphate (R03083, EC 4.2.3.4). Catalysed by 3-dehydroquinate synthase: GBA63_10485, GBA63_10490.
3) 3-Dehydroquinate <=> 3-Dehydroshikimate. 3-Dehydroquinate <=> 3-Dehydroshikimate + H2O (R03084, EC 4.2.1.10). Catalysed by 3-dehydroquinate dehydratase II: GBA63_10480.
4) 3-Dehydroshikimate <=> Shikimate. Shikimate + NADP+ <=> 3-Dehydroshikimate + NADPH + H+ (R02413, EC 1.1.1.25). Catalysed by shikimate dehydrogenase: GBA63_17990.
5) Shikimate <=> Shikimate 3-phosphate. ATP + Shikimate <=> ADP + Shikimate 3-phosphate (R02412, EC 2.7.1.71). Catalysed by shikimate kinase: GBA63_10495.
6) Shikimate 3-phosphate <=> 5-O-(1-Carboxyvinyl)-3-phosphoshikimate. Phosphoenolpyruvate + Shikimate 3-phosphate <=> Orthophosphate + 5-O-(1-Carboxyvinyl)-3-phosphoshikimate (R03460, EC 2.5.1.19). Catalysed by 3-phosphoshikimate 1-carboxyvinyltransferase: aroA (GBA63_10400).
7) 5-O-(1-Carboxyvinyl)-3-phosphoshikimate <=> Chorismate. 5-O-(1-Carboxyvinyl)-3-phosphoshikimate <=> Chorismate + Orthophosphate (R01714, EC 4.2.3.5). Catalysed by chorismate synthase: aroC (GBA63_10500).

Threonine biosynthesis, aspartate => homoserine => threonine (module M00018, complete in this genome)
1) L-Aspartate <=> 4-Phospho-L-aspartate. Reaction R00480 (GBA63_08220, GBA63_21105), as in step 1 of module M00527.
2) 4-Phospho-L-aspartate <=> L-Aspartate 4-semialdehyde. Reaction R02291 (GBA63_08230), as in step 2 of module M00527.
3) L-Aspartate 4-semialdehyde <=> L-Homoserine. L-Homoserine + NAD+ <=> L-Aspartate 4-semialdehyde + NADH + H+ (R01773, EC 1.1.1.3). Catalysed by homoserine dehydrogenase: GBA63_08225. Alternatively: L-Homoserine + NADP+ <=> L-Aspartate 4-semialdehyde + NADPH + H+ (R01775, EC 1.1.1.3). Catalysed by homoserine dehydrogenase: GBA63_08225.
4) L-Homoserine <=> O-Phospho-L-homoserine. ATP + L-Homoserine <=> ADP + O-Phospho-L-homoserine (R01771, EC 2.7.1.39). Catalysed by homoserine kinase: GBA63_17415.
5) O-Phospho-L-homoserine <=> L-Threonine. O-Phospho-L-homoserine + H2O <=> L-Threonine + Orthophosphate (R01466, EC 4.2.3.1). Catalysed by threonine synthase: thrC (GBA63_04305), GBA63_17410.

Lycopene biosynthesis, geranylgeranyl-PP => lycopene (module M00097, complete in this genome)
1) Geranylgeranyl diphosphate <=> Prephytoene diphosphate. 2 Geranylgeranyl diphosphate <=> Diphosphate + Prephytoene diphosphate (R02065, EC 2.5.1.32). Catalysed by 15-cis-phytoene synthase: GBA63_06520.
2) Prephytoene diphosphate <=> 15-cis-Phytoene. Prephytoene diphosphate <=> Diphosphate + 15-cis-Phytoene (R04218, EC 2.5.1.32). Catalysed by 15-cis-phytoene synthase: GBA63_06520.
3) 15-cis-Phytoene <=> 15,9'-dicis-Phytofluene. Reaction R09653. No gene is listed for this step.
4) 15,9'-dicis-Phytofluene <=> 9,15,9'-tricis-zeta-Carotene. Reaction R09654. No gene is listed for this step.
5) 9,15,9'-tricis-zeta-Carotene <=> 9,9'-dicis-zeta-Carotene. Reaction R09655. No gene is listed for this step.
6) 9,9'-dicis-zeta-Carotene <=> 7,9,9'-tricis-Neurosporene. Reaction R09656. No gene is listed for this step.
7) 7,9,9'-tricis-Neurosporene <=> 7,9,7',9'-tetracis-Lycopene. Reaction R09658. No gene is listed for this step.
8) 7,9,7',9'-tetracis-Lycopene <=> Lycopene. Reaction R07512. No gene is listed for this step.
9) From the product of step 2: 15-cis-Phytoene <=> all-trans-Phytofluene. 15-cis-Phytoene + Acceptor <=> all-trans-Phytofluene + Reduced acceptor (R09692, EC 1.3.99.28, 1.3.99.29, 1.3.99.31). Catalysed by phytoene desaturase: crtI (GBA63_06525).
10) all-trans-Phytofluene <=> all-trans-zeta-Carotene. all-trans-Phytofluene + Acceptor <=> all-trans-zeta-Carotene + Reduced acceptor (R04787, EC 1.3.99.28, 1.3.99.29, 1.3.99.31). Catalysed by phytoene desaturase: crtI.
11) all-trans-zeta-Carotene <=> all-trans-Neurosporene. all-trans-zeta-Carotene + Reduced acceptor + Oxygen <=> all-trans-Neurosporene + 2 H2O + Acceptor (R04798, EC 1.3.99.26, 1.3.99.28, 1.3.99.31). Catalysed by phytoene desaturase: crtI.
12) all-trans-Neurosporene <=> Lycopene. all-trans-Neurosporene + Reduced acceptor + Oxygen <=> Lycopene + Acceptor + 2 H2O (R04800, EC 1.3.99.26, 1.3.99.31). Catalysed by phytoene desaturase: crtI.

Leucine biosynthesis, 2-oxoisovalerate => 2-oxoisocaproate (module M00432, complete in this genome)
1) 3-Methyl-2-oxobutanoic acid + Acetyl-CoA <=> alpha-Isopropylmalate. alpha-Isopropylmalate + CoA <=> Acetyl-CoA + 3-Methyl-2-oxobutanoic acid + H2O (R01213, EC 2.3.3.13). Catalysed by 2-isopropylmalate synthase: GBA63_17465, GBA63_17480.
2) alpha-Isopropylmalate <=> (2R,3S)-3-Isopropylmalate. alpha-Isopropylmalate <=> 2-Isopropylmaleate + H2O (R03968, EC 4.2.1.33). Catalysed by 3-isopropylmalate/(R)-2-methylmalate dehydratase large subunit: leuC (GBA63_00690); 3-isopropylmalate/(R)-2-methylmalate dehydratase small subunit: leuD (GBA63_00695). Then: (2R,3S)-3-Isopropylmalate <=> 2-Isopropylmaleate + H2O (R04001, EC 4.2.1.33). Catalysed by 3-isopropylmalate/(R)-2-methylmalate dehydratase large subunit: leuC; 3-isopropylmalate/(R)-2-methylmalate dehydratase small subunit: leuD.
3) (2R,3S)-3-Isopropylmalate => 4-Methyl-2-oxopentanoate. (2R,3S)-3-Isopropylmalate + NAD+ <=> (2S)-2-Isopropyl-3-oxosuccinate + NADH + H+ (R04426, EC 1.1.1.85). Catalysed by 3-isopropylmalate dehydrogenase: leuB (GBA63_17475). Then: 4-Methyl-2-oxopentanoate + CO2 <=> (2S)-2-Isopropyl-3-oxosuccinate (R01652). Non-enzymatic.

dTDP-L-Rha biosynthesis, Glc-1P => dTDP-L-Rha (module M00793, complete in this genome)
1) D-Glucose 1-phosphate <=> dTDP-glucose. dTTP + D-Glucose 1-phosphate <=> Diphosphate + dTDP-glucose (R02328, EC 2.7.7.24). Catalysed by glucose-1-phosphate thymidylyltransferase: rfbA (GBA63_17400).
2) dTDP-glucose <=> dTDP-4-oxo-6-deoxy-D-glucose. dTDP-glucose <=> dTDP-4-oxo-6-deoxy-D-glucose + H2O (R06513, EC 4.2.1.46). Catalysed by dTDP-glucose 4,6-dehydratase: GBA63_05580, rfbB (GBA63_17405).
3) dTDP-4-oxo-6-deoxy-D-glucose <=> dTDP-4-dehydro-beta-L-rhamnose (R06514, EC 5.1.3.13). Catalysed by dTDP-4-dehydrorhamnose 3,5-epimerase: rfbC (GBA63_17395).
4) dTDP-4-dehydro-beta-L-rhamnose <=> dTDP-L-rhamnose. dTDP-L-rhamnose + NADP+ <=> dTDP-4-dehydro-beta-L-rhamnose + NADPH + H+ (R02777, EC 1.1.1.133). Catalysed by dTDP-4-dehydrorhamnose reductase: rfbD (GBA63_17330).

Valine/isoleucine biosynthesis, pyruvate => valine / 2-oxobutanoate => isoleucine (module M00019, partly present)
1) Pyruvate <=> (S)-2-Acetolactate. (S)-2-Acetolactate + CO2 <=> 2 Pyruvate (R00226, EC 2.2.1.6). Catalysed by acetolactate synthase I/II/III large subunit: GBA63_11955, ilvB (GBA63_17445).
2) (S)-2-Acetolactate <=> 3-Hydroxy-3-methyl-2-oxobutanoic acid (R05071, EC 1.1.1.86). Catalysed by ketol-acid reductoisomerase: ilvC (GBA63_17455).
3) 3-Hydroxy-3-methyl-2-oxobutanoic acid <=> (R)-2,3-Dihydroxy-3-methylbutanoate. (R)-2,3-Dihydroxy-3-methylbutanoate + NADP+ <=> 3-Hydroxy-3-methyl-2-oxobutanoic acid + NADPH + H+ (R04440, EC 1.1.1.86). Catalysed by ketol-acid reductoisomerase: ilvC.
  Alternative to steps 2-3: (S)-2-Acetolactate => (R)-2,3-Dihydroxy-3-methylbutanoate. (R)-2,3-Dihydroxy-3-methylbutanoate + NADP+ <=> (S)-2-Acetolactate + NADPH + H+ (R04439, EC 1.1.1.86). Catalysed by ketol-acid reductoisomerase: ilvC.
4) (R)-2,3-Dihydroxy-3-methylbutanoate <=> 3-Methyl-2-oxobutanoic acid. (R)-2,3-Dihydroxy-3-methylbutanoate <=> 3-Methyl-2-oxobutanoic acid + H2O (R04441, EC 4.2.1.9). Catalysed by dihydroxy-acid dehydratase: GBA63_06385, ilvD (GBA63_09705).
5) 3-Methyl-2-oxobutanoic acid <=> L-Valine. L-Valine + 2-Oxoglutarate <=> 3-Methyl-2-oxobutanoic acid + L-Glutamate (R01214, EC 2.6.1.42). Catalysed by branched-chain amino acid aminotransferase: GBA63_11880, GBA63_17460.
6) New starting compound: 2-Oxobutanoate <=> (S)-2-Aceto-2-hydroxybutanoate. Pyruvate + 2-Oxobutanoate <=> (S)-2-Aceto-2-hydroxybutanoate + CO2 (R08648, EC 2.2.1.6). Catalysed by acetolactate synthase I/II/III large subunit: GBA63_11955, ilvB.
7) (S)-2-Aceto-2-hydroxybutanoate <=> (R)-3-Hydroxy-3-methyl-2-oxopentanoate (R05069, EC 1.1.1.86). Catalysed by ketol-acid reductoisomerase: ilvC.
8) (R)-3-Hydroxy-3-methyl-2-oxopentanoate <=> (R)-2,3-Dihydroxy-3-methylpentanoate. (R)-2,3-Dihydroxy-3-methylpentanoate + NADP+ <=> (R)-3-Hydroxy-3-methyl-2-oxopentanoate + NADPH + H+ (R05068, EC 1.1.1.86). Catalysed by ketol-acid reductoisomerase: ilvC.
9) (R)-2,3-Dihydroxy-3-methylpentanoate <=> (S)-3-Methyl-2-oxopentanoic acid. (R)-2,3-Dihydroxy-3-methylpentanoate <=> (S)-3-Methyl-2-oxopentanoic acid + H2O (R05070, EC 4.2.1.9). Catalysed by dihydroxy-acid dehydratase: GBA63_06385, ilvD.
10) (S)-3-Methyl-2-oxopentanoic acid <=> L-Isoleucine. L-Isoleucine + 2-Oxoglutarate <=> (S)-3-Methyl-2-oxopentanoic acid + L-Glutamate (R02199, EC 2.6.1.42). Catalysed by branched-chain amino acid aminotransferase: GBA63_11880, GBA63_17460.

Riboflavin biosynthesis, plants and bacteria, GTP => riboflavin/FMN/FAD (module M00125, partly present)
1) GTP <=> 2,5-Diamino-6-(5-phospho-D-ribosylamino)pyrimidin-4(3H)-one. GTP + 4 H2O <=> Formate + 2,5-Diamino-6-(5-phospho-D-ribosylamino)pyrimidin-4(3H)-one + 2 Orthophosphate (R00425, EC 3.5.4.25). Catalysed by 3,4-dihydroxy 2-butanone 4-phosphate synthase / GTP cyclohydrolase II: GBA63_09920.
2) 2,5-Diamino-6-(5-phospho-D-ribosylamino)pyrimidin-4(3H)-one <=> 5-Amino-6-(5'-phosphoribosylamino)uracil. 2,5-Diamino-6-(5-phospho-D-ribosylamino)pyrimidin-4(3H)-one + H2O <=> 5-Amino-6-(5'-phosphoribosylamino)uracil + Ammonia (R03459, EC 3.5.4.26). Catalysed by diaminohydroxyphosphoribosylaminopyrimidine deaminase / 5-amino-6-(5-phosphoribosylamino)uracil reductase: ribD (GBA63_09910).
3) 5-Amino-6-(5'-phosphoribosylamino)uracil <=> 5-Amino-6-(5'-phospho-D-ribitylamino)uracil. 5-Amino-6-(5'-phospho-D-ribitylamino)uracil + NADP+ <=> 5-Amino-6-(5'-phosphoribosylamino)uracil + NADPH + H+ (R03458, EC 1.1.1.193). Catalysed by diaminohydroxyphosphoribosylaminopyrimidine deaminase / 5-amino-6-(5-phosphoribosylamino)uracil reductase: ribD.
4) 5-Amino-6-(5'-phospho-D-ribitylamino)uracil <=> 5-Amino-6-(1-D-ribitylamino)uracil. Reaction R07280. No gene is listed for this step.
5) New starting compound: D-Ribulose 5-phosphate <=> L-3,4-Dihydroxybutan-2-one 4-phosphate. D-Ribulose 5-phosphate <=> L-3,4-Dihydroxybutan-2-one 4-phosphate + Formate (R07281, EC 4.1.99.12). Catalysed by 3,4-dihydroxy 2-butanone 4-phosphate synthase / GTP cyclohydrolase II: GBA63_09920.
6) 5-Amino-6-(1-D-ribitylamino)uracil + L-3,4-Dihydroxybutan-2-one 4-phosphate <=> 6,7-Dimethyl-8-(D-ribityl)lumazine. 5-Amino-6-(1-D-ribitylamino)uracil + L-3,4-Dihydroxybutan-2-one 4-phosphate <=> 6,7-Dimethyl-8-(D-ribityl)lumazine + 2 H2O + Orthophosphate (R04457, EC 2.5.1.78). Catalysed by 6,7-dimethyl-8-ribityllumazine synthase: GBA63_09925.
7) 6,7-Dimethyl-8-(D-ribityl)lumazine <=> Riboflavin. 2 6,7-Dimethyl-8-(D-ribityl)lumazine <=> Riboflavin + 5-Amino-6-(1-D-ribitylamino)uracil (R00066, EC 2.5.1.9). Catalysed by riboflavin synthase: GBA63_09915.
8) Riboflavin <=> FMN. ATP + Riboflavin <=> ADP + FMN (R00549, EC 2.7.1.26). Catalysed by riboflavin kinase / FMN adenylyltransferase: GBA63_10275.
9) FMN <=> FAD. ATP + FMN <=> Diphosphate + FAD (R00161, EC 2.7.7.2). Catalysed by riboflavin kinase / FMN adenylyltransferase: GBA63_10275.

C5 isoprenoid biosynthesis, non-mevalonate pathway (module M00096, partly present)
1) D-Glyceraldehyde 3-phosphate + Pyruvate <=> 1-Deoxy-D-xylulose 5-phosphate. Reaction R05636. No gene is listed for this step.
2) 1-Deoxy-D-xylulose 5-phosphate <=> 2-C-Methyl-D-erythritol 4-phosphate. 2-C-Methyl-D-erythritol 4-phosphate + NADP+ <=> 1-Deoxy-D-xylulose 5-phosphate + NADPH + H+ (R05688, EC 1.1.1.267). Catalysed by 1-deoxy-D-xylulose-5-phosphate reductoisomerase: GBA63_10220.
3) 2-C-Methyl-D-erythritol 4-phosphate <=> 4-(Cytidine 5'-diphospho)-2-C-methyl-D-erythritol. 2-C-Methyl-D-erythritol 4-phosphate + CTP <=> 4-(Cytidine 5'-diphospho)-2-C-methyl-D-erythritol + Diphosphate (R05633, EC 2.7.7.60). Catalysed by 2-C-methyl-D-erythritol 4-phosphate cytidylyltransferase: ispD (GBA63_14320).
4) 4-(Cytidine 5'-diphospho)-2-C-methyl-D-erythritol <=> 2-Phospho-4-(cytidine 5'-diphospho)-2-C-methyl-D-erythritol. 4-(Cytidine 5'-diphospho)-2-C-methyl-D-erythritol + ATP <=> 2-Phospho-4-(cytidine 5'-diphospho)-2-C-methyl-D-erythritol + ADP (R05634, EC 2.7.1.148). Catalysed by 4-diphosphocytidyl-2-C-methyl-D-erythritol kinase: ispE (GBA63_06765).
5) 2-Phospho-4-(cytidine 5'-diphospho)-2-C-methyl-D-erythritol <=> 2-C-Methyl-D-erythritol 2,4-cyclodiphosphate. 2-Phospho-4-(cytidine 5'-diphospho)-2-C-methyl-D-erythritol <=> 2-C-Methyl-D-erythritol 2,4-cyclodiphosphate + CMP (R05637, EC 4.6.1.12). Catalysed by 2-C-methyl-D-erythritol 2,4-cyclodiphosphate synthase: GBA63_14315.
6) 2-C-Methyl-D-erythritol 2,4-cyclodiphosphate <=> 1-Hydroxy-2-methyl-2-butenyl 4-diphosphate. 2-C-Methyl-D-erythritol 2,4-cyclodiphosphate + 2 Reduced ferredoxin <=> 1-Hydroxy-2-methyl-2-butenyl 4-diphosphate + H2O + 2 Oxidized ferredoxin (R08689, EC 1.17.7.1). Catalysed by (E)-4-hydroxy-3-methylbut-2-enyl-diphosphate synthase: ispG (GBA63_10230). Alternatively: 1-Hydroxy-2-methyl-2-butenyl 4-diphosphate + H2O + Oxidized flavodoxin <=> 2-C-Methyl-D-erythritol 2,4-cyclodiphosphate + Reduced flavodoxin (R10859, EC 1.17.7.3). Catalysed by (E)-4-hydroxy-3-methylbut-2-enyl-diphosphate synthase: ispG.
7) 1-Hydroxy-2-methyl-2-butenyl 4-diphosphate <=> Isopentenyl diphosphate. 1-Hydroxy-2-methyl-2-butenyl 4-diphosphate + 2 Reduced ferredoxin + 2 H+ <=> Isopentenyl diphosphate + 2 Oxidized ferredoxin + H2O (R05884, EC 1.17.7.4). Catalysed by 4-hydroxy-3-methylbut-2-en-1-yl diphosphate reductase: GBA63_14660.
8) Isopentenyl diphosphate <=> Dimethylallyl diphosphate. Reaction R01123. No gene is listed for this step.

Siroheme biosynthesis, glutamyl-tRNA => siroheme (module M00846, partly present)
1) L-Glutamyl-tRNA(Glu) <=> (S)-4-Amino-5-oxopentanoate. L-Glutamyl-tRNA(Glu) + NADPH + H+ <=> (S)-4-Amino-5-oxopentanoate + tRNA(Glu) + NADP+ (R04109, EC 1.2.1.70). Catalysed by glutamyl-tRNA reductase: GBA63_12680.
2) (S)-4-Amino-5-oxopentanoate <=> 5-Aminolevulinate. 5-Aminolevulinate <=> (S)-4-Amino-5-oxopentanoate (R02272, EC 5.4.3.8). Catalysed by glutamate-1-semialdehyde 2,1-aminomutase: hemL (GBA63_12590), GBA63_16400.
3) 5-Aminolevulinate <=> Porphobilinogen. 2 5-Aminolevulinate <=> Porphobilinogen + 2 H2O (R00036, EC 4.2.1.24). Catalysed by porphobilinogen synthase: hemB (GBA63_12660).
4) Porphobilinogen <=> Hydroxymethylbilane. 4 Porphobilinogen + H2O <=> Hydroxymethylbilane + 4 Ammonia (R00084, EC 2.5.1.61). Catalysed by hydroxymethylbilane synthase: hemC (GBA63_12675).
5) Hydroxymethylbilane <=> Uroporphyrinogen III. Hydroxymethylbilane <=> Uroporphyrinogen III + H2O (R03165, EC 4.2.1.75). Catalysed by uroporphyrinogen III methyltransferase / synthase: cobA (GBA63_12670).
6) Uroporphyrinogen III <=> Precorrin 2. 2 S-Adenosyl-L-methionine + Uroporphyrinogen III <=> 2 S-Adenosyl-L-homocysteine + Precorrin 2 (R03194, EC 2.1.1.107). Catalysed by uroporphyrinogen III methyltransferase / synthase: cobA.
7) Precorrin 2 <=> Sirohydrochlorin. Precorrin 2 + NAD+ <=> Sirohydrochlorin + NADH + H+ (R03947, EC 1.3.1.76). Catalysed by precorrin-2 dehydrogenase: GBA63_12685.
8) Sirohydrochlorin <=> Siroheme. Reaction R02864. No gene is listed for this step.

Tryptophan biosynthesis, chorismate => tryptophan (module M00023, partly present)
1) Chorismate <=> Anthranilate. Chorismate + Ammonia <=> Anthranilate + Pyruvate + H2O (R00985, EC 4.1.3.27). Catalysed by anthranilate synthase component I: trpE (GBA63_13945); anthranilate synthase component II: GBA63_13800. Alternatively: Chorismate + L-Glutamine <=> Anthranilate + Pyruvate + L-Glutamate (R00986, EC 4.1.3.27). Catalysed by anthranilate synthase component I: trpE; anthranilate synthase component II: GBA63_13800.
2) Anthranilate <=> N-(5-Phospho-D-ribosyl)anthranilate. N-(5-Phospho-D-ribosyl)anthranilate + Diphosphate <=> Anthranilate + 5-Phospho-alpha-D-ribose 1-diphosphate (R01073, EC 2.4.2.18). Catalysed by anthranilate phosphoribosyltransferase: GBA63_04585, trpD (GBA63_13795).
3) N-(5-Phospho-D-ribosyl)anthranilate <=> 1-(2-Carboxyphenylamino)-1-deoxy-D-ribulose 5-phosphate (R03509, EC 5.3.1.24). Catalysed by phosphoribosylanthranilate isomerase: GBA63_13660.
4) 1-(2-Carboxyphenylamino)-1-deoxy-D-ribulose 5-phosphate <=> Indoleglycerol phosphate. 1-(2-Carboxyphenylamino)-1-deoxy-D-ribulose 5-phosphate <=> Indoleglycerol phosphate + CO2 + H2O (R03508, EC 4.1.1.48). Catalysed by indole-3-glycerol phosphate synthase: GBA63_13790.
5) Indoleglycerol phosphate <=> L-Tryptophan. L-Serine + Indoleglycerol phosphate <=> L-Tryptophan + D-Glyceraldehyde 3-phosphate + H2O (R02722, EC 4.2.1.20). Catalysed by tryptophan synthase beta chain: trpB (GBA63_13655); tryptophan synthase beta chain: GBA63_17850.
